One subsystem of Generic genome-scale metabolic model of Homo sapiens (WalhoutLab/eFPA), a genome-scale metabolic model of Homo sapiens: 109 reactions and 144 genes.

reaction | equation | compartment | EC | gene rule | PMID
HMR_3998 | ADP + H2O -> AMP + H+ + Pi | cytosol | 3.6.1.5, 3.6.1.6 | ENTPD2 or ENTPD1 or ENTPD3 or CANT1 or ENTPD5 or ENTPD8 or ENTPD4 or ENTPD6 | 11278936
HMR_4000 | ATP -> cAMP + PPi | cytosol | 4.6.1.1, 4.6.1.2 | (GUCY1B1 and GUCY1A1) or GUCY2C or ADCY2 or GUCY2F or ADCY7 or ADCY4 or GUCY2D or ADCY3 or ADCY10 or GUCY1A2 or ADCY8 or NPR2 or ADCY9 or ADCY1 or NPR1 or ADCY5 or ADCY6 | 10966920, 15659711
HMR_4014 | cAMP + H2O -> AMP + H+ | cytosol | 3.1.4.17 | PDE4A or PDE8A or PDE6C or PDE4C or ENSG00000112541 or PDE8B or PDE4D or PDE1A or PDE1B or PDE11A or PDE6A or PDE6B or IL18BP or PDE5A or PDE6H or PDE3B or PDE1C or PDE6D or PDE9A or PDE7B or PDE3A or PDE4B or PDE6G or PDE2A or PDE7A | 10441464, 11368177, 14604994, 17324123, 3007144
HMR_4002 | 2 ADP <-> AMP + ATP | cytosol | 2.7.4.3 | AK2 or AK6 or AK1 or AK7 or AK3 or AK5 or AK9 or AK4 or AK8 or TAF9 | 16798851, 1969292, 211388, 6182143, 6244157
HMR_4004 | 2 ADP <-> AMP + ATP | mitochondria | 2.7.4.3 | AK2 or AK6 or AK1 or AK7 or AK3 or AK5 or AK9 or AK4 or AK8 or TAF9 | 16798851, 1969292, 211388, 6182143, 6244157
HMR_4010 | AMP + H2O -> adenosine + Pi | cytosol | 3.1.3.5 | ACP3 or NT5C2 or NT5C1A or NT5C3A or NT5C or NT5E or NT5C3B or RBAK or NT5C1B or NT5M or NT5C1B-RDH14 | 1550832
HMR_4012 | adenosine + ATP -> ADP + AMP + H+ | cytosol | 2.7.1.20, 2.7.1.74 | ADK or DCK | 132087, 3030413, 6315069
HMR_4481 | adenosine + H2O -> inosine + NH3 | cytosol | 3.5.4.4 | ADA2 or ADA | 15016824
HMR_4574 | inosine + Pi <-> hypoxanthine + ribose-1-phosphate | cytosol | 2.4.2.1 | PNP | 2301, 37803
HMR_4418 | IMP + PPi <-> hypoxanthine + PRPP | cytosol | 2.4.2.8 | HPRT1 | 16861950
HMR_4519 | H2O + hypoxanthine + NAD+ -> H+ + NADH + xanthine | cytosol | 1.17.1.4 | XDH | 2713424, 8248161
HMR_4646 | H2O + NAD+ + xanthine -> H+ + NADH + urate | cytosol | 1.17.1.4 | XDH | 11246119, 12632927
HMR_6602 | H2O2 + urate <-> alloxan + 2 H+ + urea | cytosol | 1.11.1.7 | PRDX6 or EPX or PXDN or PXDNL or LPO | 10600166
HMR_6605 | H2O + urate radical <-> hydroxide + urate | cytosol | - | - | 8325534
HMR_6606 | ascorbate + urate radical <-> monodehydroascorbate + urate | cytosol | - | - | 8325534
HMR 6607 | H2O + urate radical <-> hydroxyl radical + urate | cytosol | - | - | -
Urate:Oxygen Oxidoreductase | H2O + O2 + urate <-> 5-hydroxyisourate + H2O2 | cytosol | 1.7.3.3 | - | -
HMR_6610 | 5-hydroxyisourate + H2O -> allantoin + CO2 | cytosol | - | - | 8248161, 11342423
HMR_6609 | allantoin + H2O <-> allantoate + H+ | cytosol | 3.5.2.5 | - | 11342423, 8248161
HMR_6601 | allantoate + H2O -> urea + ureidoglycolate | cytosol | 3.5.3.4 | ALLC | -
RE2591C | urate -> H+ + urate radical | cytosol | 2.5.1.18 | - | 8325534
HMR_4649 | H2O + O2 + xanthine -> H2O2 + urate | cytosol | 1.17.3.2 | XDH | 16087479, 1643670, 16756494, 18600557, 8343533
HMR_4663 | Pi + xanthosine <-> ribose-1-phosphate + xanthine | cytosol | 2.4.2.1 | PNP | 2301, 37803
HMR_4651 | guanosine + Pi <-> guanine + ribose-1-phosphate | cytosol | 2.4.2.15, 2.4.2.1 | PNP | 2301, 37803
HMR_4452 | GMP + PPi <-> guanine + PRPP | cytosol | 2.4.2.8 | HPRT1 | 15178494, 17081813, 7402756
HMR_4518 | guanine + H2O -> NH3 + xanthine | cytosol | 3.5.4.3 | GDA | 10348987, 14342518, 16742482, 4821397, 4822729, 950009
HMR_4664 | PRPP + xanthine -> PPi + xanthosine-5-phosphate | cytosol | 2.4.2.22 | HPRT1 | -
HMR_4046 | ATP + glutamine + H2O + xanthosine-5-phosphate -> AMP + glutamate + GMP + 2 H+ + PPi | cytosol | 6.3.5.2 | GMPS | 3436958, 6260205, 8089153
HMR_4020 | ADP + GDP <-> ATP + GMP | cytosol | 2.7.4.8 | GUK1 | 8663313
HMR_4419 | GMP + H+ + NADPH -> IMP + NADP+ + NH3 | cytosol | 1.7.1.7 | GMPR2 or GMPR | 12009299, 12669231
HMR_4038 | FAICAR <-> H2O + IMP | cytosol | 3.5.4.10 | ATIC | 8567683, 9332377
HMR_4040 | H2O + IMP + NAD+ -> H+ + NADH + xanthosine-5-phosphate | cytosol | 1.1.1.205 | IMPDH1 or IMPDH2 | 4371273
HMR_4453 | ATP + NH3 + xanthosine-5-phosphate -> AMP + GMP + H+ + PPi | cytosol | 6.3.4.1 | GMPS | 6260205, 6698284, 7559506, 7706277, 8089153
HMR_4449 | GMP + H2O -> guanosine + Pi | cytosol | 3.1.3.5 | ACP3 or NT5C2 or NT5C1A or NT5C3A or NT5C or NT5E or NT5C3B or RBAK or NT5C1B or NT5M or NT5C1B-RDH14 | 10899995
HMR_4705 | H2O + xanthosine-5-phosphate -> Pi + xanthosine | cytosol | 3.1.3.5 | ACP3 or NT5C2 or NT5C1A or NT5C3A or NT5C or NT5E or NT5C3B or RBAK or NT5C1B or NT5M or NT5C1B-RDH14 | 11690631, 17405878, 6284244, 7999131
HMR_4042 | aspartate + GTP + IMP -> adenylosuccinate + GDP + 2 H+ + Pi | cytosol | 6.3.4.4 | ADSS2 or ADSS1 | 1592113
HMR_4412 | AMP + fumarate <-> adenylosuccinate | cytosol | 4.3.2.2 | TNRC6B or ADSL | 1872474
HMR_4417 | H2O + IMP -> inosine + Pi | cytosol | 3.1.3.5 | ACP3 or NT5C2 or NT5C1A or NT5C3A or NT5C or NT5E or NT5C3B or RBAK or NT5C1B or NT5M or NT5C1B-RDH14 | 11690631, 7999131
Insosine Kinase | ATP + inosine -> ADP + H+ + IMP | cytosol | 2.7.1.73 | - | -
HMR_4603 | 2-deoxy-D-ribose-1-phosphate + guanine <-> deoxyguanosine + Pi | cytosol | 2.4.2.1, 2.4.2.4 | TYMP or PNP | 2301, 37803
HMR_4600 | ATP + deoxyguanosine -> ADP + dGMP + H+ | cytosol | 2.7.1.113 | DGUOK | 15748706
HMR_4602 | dGMP + H2O -> deoxyguanosine + Pi | cytosol | 3.1.3.5 | ACP3 or NT5C2 or NT5C1A or NT5C3A or NT5C or NT5E or NT5C3B or RBAK or NT5C1B or NT5M or NT5C1B-RDH14 | 11690631, 17405878, 6284244, 7999131
HMR_5353 | ADP + dGDP <-> ATP + dGMP | cytosol | 2.7.4.8 | GUK1 | 164875, 211390, 3024975, 4307347, 5552394
HMR_4085 | AMP + PPi <-> adenine + PRPP | cytosol | 2.4.2.7 | APRT | 6778226, 692402
HMR_4695 | 2-deoxy-D-ribose-1-phosphate + adenine <-> deoxyadenosine + Pi | cytosol | 2.4.2.1, 2.4.2.4 | TYMP or PNP | 2301, 37803
HMR_4694 | deoxyadenosine + H2O -> deoxyinosine + NH3 | cytosol | 3.5.4.4 | ADA2 or ADA | 12381379, 4625871, 9388
HMR_4709 | 2-deoxy-D-ribose-1-phosphate + hypoxanthine <-> deoxyinosine + Pi | cytosol | 2.4.2.1, 2.4.2.4 | TYMP or PNP | 2301, 37803
HMR_9797 | adenine + H2O -> hypoxanthine + NH3 | cytosol | - | - | -
HMR_4520 | H2O + hypoxanthine + O2 -> H2O2 + xanthine | cytosol | 1.17.3.2 | XDH | 11993848, 1643670, 3010873, 8343533
HMR_4406 | glutamine + H2O + PRPP -> 5-phosphoribosylamine + glutamate + PPi | cytosol | 2.4.2.14 | PPAT | 447621, 8380692
HMR_4799 | 5-phosphoribosylamine + ATP + glycine -> ADP + GAR + H+ + Pi | cytosol | 6.3.4.13 | GART | 8299947
Adenosine Kinase | adenosine + GTP -> AMP + GDP + H+ | cytosol | - | - | 16816105, 17403938
Adenosine Kinase | adenosine + dGTP -> AMP + dGDP + H+ | cytosol | - | - | 16816105, 17403938
HMR_4573 | dGDP + H+ + PEP -> dGTP + pyruvate | cytosol | 2.7.1.40 | PKM or PKLR | 1009117, 7154942
HMR_4570 | ADP + dGTP <-> ATP + dGDP | cytosol | 2.7.4.6 | NME1-NME2 or NME3 or NME4 or NME5 or NME7 or NME6 or NME1 or NME2 | 11768308, 2546816, 2832402
HMR_4081 | AMP + H2O -> adenosine + Pi | extracellular | 3.1.3.5 | ACP3 or NT5C2 or NT5C1A or NT5C3A or NT5C or NT5E or NT5C3B or RBAK or NT5C1B or NT5M or NT5C1B-RDH14 | 1550832
HMR_4482 | adenosine + H2O -> inosine + NH3 | extracellular | 3.5.4.4 | ADA2 or ADA | 15016824
HMR_4082 | AMP + H2O -> adenosine + Pi | mitochondria | 3.1.3.5 | ACP3 or NT5C2 or NT5C1A or NT5C3A or NT5C or NT5E or NT5C3B or RBAK or NT5C1B or NT5M or NT5C1B-RDH14 | 1550832
HMR_4022 | GTP -> cGMP + PPi | cytosol | 4.6.1.1, 4.6.1.2 | (GUCY1B1 and GUCY1A1) or GUCY2C or ADCY2 or GUCY2F or ADCY7 or ADCY4 or GUCY2D or ADCY3 or ADCY10 or GUCY1A2 or ADCY8 or NPR2 or ADCY9 or ADCY1 or NPR1 or ADCY5 or ADCY6 | 11952099
HMR_4048 | cGMP + H2O -> GMP + H+ | cytosol | 3.1.4.17, 3.1.4.35 | PDE4A or PDE8A or PDE6C or PDE4C or ENSG00000112541 or PDE8B or PDE4D or PDE1A or PDE1B or PDE11A or PDE6A or PDE6B or IL18BP or PDE5A or PDE6H or PDE3B or PDE1C or PDE6D or PDE9A or PDE7B or PDE3A or PDE4B or PDE6G or PDE2A or PDE7A | 14604994
HMR_4080 | AMP + H2O -> IMP + NH3 | cytosol | 3.5.4.17, 3.5.4.6 | AMPD2 or AMPD1 or AMPD3 | 12482028, 7034783
HMR_4086 | AMP + PPi <-> adenine + PRPP | extracellular | 2.4.2.7 | APRT | 6778226, 692402
HMR_4134 | GDP + H2O -> GMP + H+ + Pi | extracellular | 3.6.1.5, 3.6.1.6, 3.6.1.42 | ENTPD2 or ENTPD1 or ENTPD3 or CANT1 or ENTPD5 or ENTPD8 or ENTPD4 or ENTPD6 | 8529670
HMR_4450 | GMP + H2O -> guanosine + Pi | extracellular | 3.1.3.5 | ACP3 or NT5C2 or NT5C1A or NT5C3A or NT5C or NT5E or NT5C3B or RBAK or NT5C1B or NT5M or NT5C1B-RDH14 | 10899995
HMR_4135 | ADP + GDP <-> ATP + GMP | mitochondria | 2.7.4.8 | GUK1 | 8663313
HMR_4451 | ADP + GMP + H+ -> ATP + guanosine | mitochondria | 2.7.1.73 | - | -
HMR_4168 | GTP + H2O -> GMP + H+ + PPi | cytosol | 3.6.1.19, 3.6.1.8 | ITPA | 11278832, 4310599
HMR_4171 | GDP + H+ + PEP -> GTP + pyruvate | cytosol | 2.7.1.40 | PKM or PKLR | 1009117, 7154942
HMR_4290 | H2O + ITP -> H+ + IDP + Pi | extracellular | 3.6.1.5 | ENTPD1 or ENTPD3 or ENTPD8 | 15652174, 16752921, 17095758
HMR_4486 | glucose + ITP -> glucose-6-phosphate + H+ + IDP | cytosol | 2.7.1.1 | HKDC1 or HK1 or HK2 or HK3 | 16906315, 7061426, 7150652, 8717435
HMR_4291 | ADP + ITP <-> ATP + IDP | cytosol | 2.7.4.6 | NME1-NME2 or NME3 or NME4 or NME5 or NME7 or NME6 or NME1 or NME2 | 11768308
HMR_4488 | fructose + ITP -> fructose-6-phosphate + H+ + IDP | cytosol | 2.7.1.1 | HKDC1 or HK1 or HK2 or HK3 | 16906315, 7061426, 7150652, 8717435
HMR_4492 | ITP + mannose -> H+ + IDP + mannose-6-phosphate | cytosol | 2.7.1.1 | HKDC1 or HK1 or HK2 or HK3 | 16906315, 7061426, 7150652, 8717435
HMR_4495 | glucosamine + ITP -> glucosamine-6-phosphate + H+ + IDP | cytosol | 2.7.1.1 | HKDC1 or HK1 or HK2 or HK3 | 16906315, 7061426, 7150652, 8717435
HMR_4611 | ATP + thioredoxin -> dATP + H2O + oxidized thioredoxin | cytosol | 1.17.4.1 | (RRM2B and TXN2 and RRM1 and RRM2) or (RRM2B and TXN and RRM1 and RRM2) | 6121703, 8074691
HMR_4487 | dATP + glucose -> dADP + glucose-6-phosphate + H+ | cytosol | 2.7.1.1 | HKDC1 or HK1 or HK2 or HK3 | 16906315, 7061426, 7150652, 8717435
HMR_4421 | dADP + H+ + PEP -> dATP + pyruvate | cytosol | 2.7.1.40 | PKM or PKLR | 1009117, 7154942
HMR_4489 | dATP + fructose -> dADP + fructose-6-phosphate + H+ | cytosol | 2.7.1.1 | HKDC1 or HK1 or HK2 or HK3 | 16906315, 7061426, 7150652, 8717435
HMR_4480 | ADP + dADP <-> ATP + dAMP | cytosol | 2.7.4.11, 2.7.4.3 | AK2 or ACADVL or AK6 or ACOX3 or AK1 or ACADM or AK7 or AK3 or ACAD8 or AK5 or AK9 or AK4 or AK8 or ACAD9 | 11768308
HMR_4632 | dAMP + H2O -> deoxyadenosine + Pi | cytosol | 3.1.3.5 | ACP3 or NT5C2 or NT5C1A or NT5C3A or NT5C or NT5E or NT5C3B or RBAK or NT5C1B or NT5M or NT5C1B-RDH14 | 11690631, 17405878, 6284244, 7999131
HMR_4044 | ADP + dATP <-> ATP + dADP | cytosol | 2.7.4.6 | NME1-NME2 or NME3 or NME4 or NME5 or NME7 or NME6 or NME1 or NME2 | 11768308
HMR_4493 | dATP + mannose -> dADP + H+ + mannose-6-phosphate | cytosol | 2.7.1.1 | HKDC1 or HK1 or HK2 or HK3 | 16906315, 7061426, 7150652, 8717435
HMR_4496 | dATP + glucosamine -> dADP + glucosamine-6-phosphate + H+ | cytosol | 2.7.1.1 | HKDC1 or HK1 or HK2 or HK3 | 16906315, 7061426, 7150652, 8717435
HMR_4612 | ADP + thioredoxin -> dADP + H2O + oxidized thioredoxin | cytosol | 1.17.4.1 | (RRM2B and TXN2 and RRM1 and RRM2) or (RRM2B and TXN and RRM1 and RRM2) | 6121703, 8074691
HMR_4614 | GTP + thioredoxin -> dGTP + H2O + oxidized thioredoxin | cytosol | 1.17.4.1 | (RRM2B and TXN2 and RRM1 and RRM2) or (RRM2B and TXN and RRM1 and RRM2) | 6121703, 8074691
HMR_4615 | GDP + thioredoxin -> dGDP + H2O + oxidized thioredoxin | cytosol | 1.17.4.1 | (RRM2B and TXN2 and RRM1 and RRM2) or (RRM2B and TXN and RRM1 and RRM2) | 6121703, 8074691
HMR_4617 | CTP + thioredoxin -> dCTP + H2O + oxidized thioredoxin | cytosol | 1.17.4.1 | (RRM2B and TXN2 and RRM1 and RRM2) or (RRM2B and TXN and RRM1 and RRM2) | 6121703, 8074691
HMR_4618 | thioredoxin + UTP -> dUTP + H2O + oxidized thioredoxin | cytosol | 1.17.4.1 | (RRM2B and TXN2 and RRM1 and RRM2) or (RRM2B and TXN and RRM1 and RRM2) | 6121703, 8074691
HMR_4619 | CDP + thioredoxin -> dCDP + H2O + oxidized thioredoxin | cytosol | 1.17.4.1 | (RRM2B and TXN2 and RRM1 and RRM2) or (RRM2B and TXN and RRM1 and RRM2) | 6121703, 8074691
HMR_4621 | thioredoxin + UDP -> dUDP + H2O + oxidized thioredoxin | cytosol | 1.17.4.1 | (RRM2B and TXN2 and RRM1 and RRM2) or (RRM2B and TXN and RRM1 and RRM2) | 6121703, 8074691
HMR_4804 | 5-phosphoribosyl-4-carboxy-5-aminoimidazole + H+ <-> AIR + CO2 | cytosol | 4.1.1.21 | PAICS | 4772278
HMR_4808 | ATP + glutamine + H2O + N-formyl-GAR -> 5-phosphoribosylformylglycinamidine + ADP + glutamate + H+ + Pi | cytosol | 6.3.5.3 | PFAS | 6722784
HMR_4802 | 5-phosphoribosylformylglycinamidine + ATP -> ADP + AIR + 2 H+ + Pi | cytosol | 6.3.3.1 | GART | 4084560
HMR_4810 | 5-phosphoribosyl-4-carboxy-5-aminoimidazole + aspartate + ATP -> ADP + H+ + Pi + SAICAR | cytosol | 6.3.2.6 | PAICS | 17224163
HMR_4812 | AICAR + fumarate <-> SAICAR | cytosol | 4.3.2.2 | TNRC6B or ADSL | 1872474
HMR_4814 | 10-formyl-THF + AICAR <-> FAICAR + THF | cytosol | 2.1.2.3 | ATIC | 11381136
HMR_5301 | GTP + uridine -> GDP + H+ + UMP | cytosol | 2.7.1.48 | UCK1 or UCK2 or UCKL1 | -
HMR_6603 | H2O2 + urate <-> alloxan + 2 H+ + urea | extracellular | 1.11.1.7 | PRDX6 or EPX or PXDN or PXDNL or LPO | 10600166
HMR_7144 | ADP-ribose + H2O -> AMP + 2 H+ + ribose-5-phosphate | cytosol | 3.6.1.13, 3.6.1.53 | TRPM2 or NUDT5 or ADPRM or NUDT9 | -
HMR_8755 | H2O + hypoxanthine + O2 -> H2O2 + xanthine | peroxisome | 1.17.3.2 | XDH | -
HMR_4648 | H2O + NAD+ + xanthine -> H+ + NADH + urate | peroxisome | 1.17.1.4 | XDH | 11246119, 12632927
HMR_4650 | H2O + O2 + xanthine -> H2O2 + urate | peroxisome | 1.17.3.2 | XDH | 16087479, 1643670, 16756494, 18600557, 8343533
HMR_4016 | ADP + GTP <-> ATP + GDP | cytosol | 2.7.4.6 | NME1-NME2 or NME3 or NME4 or NME5 or NME7 or NME6 or NME1 or NME2 | 11768308
HMR_4018 | ADP + GTP <-> ATP + GDP | mitochondria | 2.7.4.6 | NME1-NME2 or NME3 or NME4 or NME5 or NME7 or NME6 or NME1 or NME2 | 11768308
HMR_4420 | ADP + dATP -> ATP + dADP | mitochondria | 2.7.4.6 | NME1-NME2 or NME3 or NME4 or NME5 or NME7 or NME6 or NME1 or NME2 | 11768308
HMR_4572 | ADP + dGTP -> ATP + dGDP | mitochondria | 2.7.4.6 | NME1-NME2 or NME3 or NME4 or NME5 or NME7 or NME6 or NME1 or NME2 | 11768308, 2546816, 2832402
3'-Nucleotidase (AMP), Lysosomal | H2O + 3-Adenosine Monophosphate -> adenosine + Pi | lysosome | 3.1.3.2 | ACP3 or ACP5 or ACP2 or ACP6 | -
Peroxidase | H2O2 + urate <-> 2 H+ + urea + alloxan | nucleus | 1.11.1.7 | MPO | 10600166
HMR_10116 | H+ + 5-Hydroxy-2-oxo-4-ureido-2,5-dihydro-1H-imidazole-5-carboxylate -> allantoin + CO2 | cytosol | 4.1.1.97 | URAD | 16462750

Genes: ENTPD2, ENTPD1, ENTPD3, CANT1, ENTPD5, ENTPD8, ENTPD4, ENTPD6, GUCY1B1, GUCY1A1, GUCY2C, ADCY2, GUCY2F, ADCY7, ADCY4, GUCY2D, ADCY3, ADCY10, GUCY1A2, ADCY8, NPR2, ADCY9, ADCY1, NPR1, ADCY5, ADCY6, AK2, AK6, AK1, AK7, AK3, AK5, AK9, AK4, AK8, TAF9, ACP3, NT5C2, NT5C1A, NT5C3A, NT5C, NT5E, NT5C3B, RBAK, NT5C1B, NT5M, NT5C1B-RDH14, ADK, DCK, PDE4A, PDE8A, PDE6C, PDE4C, ENSG00000112541, PDE8B, PDE4D, PDE1A, PDE1B, PDE11A, PDE6A, PDE6B, IL18BP, PDE5A, PDE6H, PDE3B, PDE1C, PDE6D, PDE9A, PDE7B, PDE3A, PDE4B, PDE6G, PDE2A, PDE7A, GUK1, ATIC, IMPDH1, IMPDH2, ADSS2, ADSS1, GMPS, AMPD2, AMPD1, AMPD3, APRT, ITPA, PKM, PKLR, PPAT, TNRC6B, ADSL, HPRT1, GMPR2, GMPR, ACADVL, ACOX3, ACADM, ACAD8, ACAD9, ADA2, ADA, HKDC1, HK1, HK2, HK3, GDA, XDH, PNP, DGUOK, TYMP, RRM2B, TXN2, RRM1, RRM2, TXN, GART, PAICS, PFAS, UCK1, UCK2, UCKL1, ALLC, PRDX6, EPX, PXDN, PXDNL, LPO, TRPM2, NUDT5, ADPRM, NUDT9, NME1-NME2, NME3, NME4, NME5, NME7, NME6, NME1, NME2, ACP5, ACP2, ACP6, MPO, URAD

Subsystem: Purine metabolism